# Cardiolipin Biosynthesis CL(8:0/i-14:0/i-15:0/i-19:0) (SMP0387413)

Organism: Homo sapiens
Category: Metabolite Pathway / Metabolic

## Summary
Cardiolipin (CL) is an important component of the inner mitochondrial membrane where it constitutes about 20% of the total lipid composition. It is essential for the optimal function of numerous enzymes that are involved in mitochondrial energy metabolism (Wikipedia). Cardiolipin biosynthesis occurs mainly in the mitochondria, but there also exists an alternative synthesis route for CDP-diacylglycerol that takes place in the endoplasmic reticulum. This second route may supplement this pathway. All membrane-localized enzymes are coloured dark green in the image. First, dihydroxyacetone phosphate (or glycerone phosphate) from glycolysis is used by the cytosolic enzyme glycerol-3-phosphate dehydrogenase [NAD(+)] to synthesize sn-glycerol 3-phosphate. Second, the mitochondrial outer membrane enzyme glycerol-3-phosphate acyltransferase esterifies an acyl-group to the sn-1 position of sn-glycerol 3-phosphate to form 1-acyl-sn-glycerol 3-phosphate (lysophosphatidic acid or LPA). Third, the enzyme 1-acyl-sn-glycerol-3-phosphate acyltransferase converts LPA into phosphatidic acid (PA or 1,2-diacyl-sn-glycerol 3-phosphate) by esterifying an acyl-group to the sn-2 position of the glycerol backbone. PA is then transferred to the inner mitochondrial membrane to continue cardiolipin synthesis. Fourth, magnesium-dependent phosphatidate cytidylyltransferase catalyzes the conversion of PA into CDP-diacylglycerol. Fifth, CDP-diacylglycerol--glycerol-3-phosphate 3-phosphatidyltransferase synthesizes phosphatidylglycerophosphate (PGP). Sixth, phosphatidylglycerophosphatase and protein-tyrosine phosphatase dephosphorylates PGP to form phosphatidylglycerol (PG). Last, cardiolipin synthase catalyzes the synthesis of cardiolipin by transferring a phosphatidyl group from a second CDP-diacylglycerol to PG. It requires a divalent metal cation cofactor.

## Reactions among these elements
1. Dihydroxyacetone phosphate + NADH => Glycerol 3-phosphate + NAD; catalysed by Glycerol-3-phosphate dehydrogenase [NAD(+)], cytoplasmic (GPD1)
2. Octanoyl-CoA + Glycerol 3-phosphate => Coenzyme A + LysoPA(8:0/0:0); catalysed by Glycerol-3-phosphate acyltransferase (GPAM)
3. LysoPA(8:0/0:0) + Isotetradecanoyl-CoA => Coenzyme A + PA(8:0/i-14:0); catalysed by 1-Acyl-sn-glycerol-3-phosphate acyltransferase epsilon

## Proteins
Glycerol-3-phosphate dehydrogenase [NAD(+)], cytoplasmic (GPD1, P21695); 1-Acyl-sn-glycerol-3-phosphate acyltransferase epsilon (AGPAT5, Q9NUQ2); Phosphatidate cytidylyltransferase 2 (CDS2, O95674); CDP-diacylglycerol--glycerol-3-phosphate 3-phosphatidyltransferase, mitochondrial (PGS1, Q32NB8); Phosphatidylglycerophosphatase and protein-tyrosine phosphatase 1 (PTPMT1, Q8WUK0); Cardiolipin synthase (CRLS1, Q9UJA2); Glycerol-3-phosphate acyltransferase

## Genes in the diagram
GPAM

## Metabolites
CDP-DG(i-15:0/i-19:0); Coenzyme A; Cytidine monophosphate; Cytidine triphosphate; Dihydroxyacetone phosphate; Glycerol 3-phosphate; Hydrogen Ion; Isotetradecanoyl-CoA; LysoPA(8:0/0:0); NAD; NADH; Octanoyl-CoA; PA(8:0/i-14:0); PG(16:0/16:0); Phosphate; Pyrophosphate; Water

## References
PMID 16678169, PMID 21173190, PMID 22409430, PMID 16460752, PMID 24549054, PMID 7772607, PMID 14702039, PMID 17974005